Bacteroides sp. 4_3_47FAA (cgj-tang/MAMBO_MCMC_run): Glycerophospholipid metabolism
Organism: Bacteroides sp.
106 reactions and 12 genes.
The model file names no subsystems; reactions are grouped by the subsystem or pathway that their identifiers have in BiGG, VMH, KEGG or MetaCyc, so a group may be only a fragment of its pathway.

- 1-acyl-sn-glycerol 3-phosphate(2-) + Dodecanoyl-ACP (n-C12:0ACP) -> acyl carrier protein + 1,2-didodecanoyl-sn-glycerol 3-phosphate in the cytosol. 1-tetradecanoyl-sn-glycerol 3-phosphate O-acyltransferase (n-C12:0) (EC 2.3.1.51), encoded by 0000000.0.peg.1999 [g37].
- 2-methylbutanoyl-CoA(4-) + acyl carrier protein <-> 2-methylbutanoyl-ACP,2-methylbutyryl-ACP + Coenzyme A in the cytosol. 2-methylbutanoyl-CoA[acyl-carrier-protein] transferase (EC 2.3.1.180), encoded by 0000000.0.peg.896 [g5].
- 14-methyl-hexa-decanoyl-ACP + Coenzyme A <-> acyl carrier protein + fa12coa,Anteiso-C17:0 CoA Anteisoheptadecanoyl-CoA in the cytosol. 14-methyl-hexa-decanoyl-ACP[acyl-carrier-protein] transferase (EC 2.3.1.180), encoded by 0000000.0.peg.896 [g5].
- 12-methyl-tetra-decanoyl-ACP + Coenzyme A <-> acyl carrier protein + fa4coa,Anteiso-C15:0 CoA Anteisopentadecanoyl-CoA in the cytosol. 12-methyl-tetra-decanoyl-ACP[acyl-carrier-protein] transferase (EC 2.3.1.180), encoded by 0000000.0.peg.896 [g5].
- acyl carrier protein + isobutyryl-CoA(4-) <-> 2-methylpropionyl-ACP,isobutyryl-ACP + Coenzyme A in the cytosol. 2-methylpropionyl-CoA[acyl-carrier-protein] transferase (EC 2.3.1.180), encoded by 0000000.0.peg.896 [g5].
- 14-methyl-pentadecanoyl-ACP + Coenzyme A <-> acyl carrier protein + fa6coa,Iso-C16:0 CoA Isohexadecanoyl-CoA in the cytosol. 14-methyl-pentadecanoyl-ACP[acyl-carrier-protein] transferase (EC 2.3.1.180), encoded by 0000000.0.peg.896 [g5].
- 15-methyl-hexa-decanoyl-ACP + Coenzyme A <-> acyl carrier protein + fa11coa, Iso-C17:0 CoA Isoheptadecanoyl-CoA in the cytosol. 15-methyl-hexa-decanoyl-ACP[acyl-carrier-protein] transferase (EC 2.3.1.180), encoded by 0000000.0.peg.896 [g5].
- 13-methyl-tetra-decanoyl-ACP + Coenzyme A <-> acyl carrier protein + fa3coa,Iso-C15:0 CoA Isopentadecanoyl-CoA in the cytosol. 13-methyl-tetra-decanoyl-ACP[acyl-carrier-protein] transferase (EC 2.3.1.180), encoded by 0000000.0.peg.896 [g5].
- 12-methyl-tridecanoyl-ACP + Coenzyme A <-> acyl carrier protein + fa1coa,Iso-C14:0 CoA Isotetradecanoyl-CoA in the cytosol. 12-methyl-tridecanoyl-ACP[acyl-carrier-protein] transferase (EC 2.3.1.180), encoded by 0000000.0.peg.896 [g5].
- acyl carrier protein + Isovaleryl-CoA <-> 3-methylbutanoyl-ACP,isovaleryl-ACP + Coenzyme A in the cytosol. 3-methylbutanoyl-CoA[acyl-carrier-protein] transferase (EC 2.3.1.180), encoded by 0000000.0.peg.896 [g5].
- Coenzyme A + Palmitoyl-ACP (n-C16:0ACP) <-> acyl carrier protein + Palmitoyl-CoA (n-C16:0CoA) in the cytosol. hexadecanoyl-ACP[acyl-carrier-protein] transferase (EC 2.3.1.180), encoded by 0000000.0.peg.896 [g5].
- Coenzyme A + Octadecanoyl-ACP (n-C18:0ACP) <-> acyl carrier protein + Stearoyl-CoA (n-C18:0CoA) in the cytosol. stearyl-ACP[acyl-carrier-protein] transferase (EC 2.3.1.180), encoded by 0000000.0.peg.896 [g5].
- Coenzyme A + Myristoyl-ACP (n-C14:0ACP) <-> acyl carrier protein + Tetradecanoyl-CoA (n-C14:0CoA) in the cytosol. tetradecanoyl-ACP[acyl-carrier-protein] transferase (EC 2.3.1.180), encoded by 0000000.0.peg.896 [g5].
- 1-tetradecanoyl-sn-glycerol 3-phosphate + Tetradecanoyl-CoA (n-C14:0CoA) -> Coenzyme A + 1,2-ditetradecanoyl-sn-glycerol 3-phosphate in the cytosol. myristoyl-1-acylglycerol-3-phosphate O-acyltransferase (EC 2.3.1.51), encoded by 0000000.0.peg.1999 [g37].
- CTP + proton + 1,2-ditetradecanoyl-sn-glycerol 3-phosphate -> CDP-1,2-ditetradecanoylglycerol + Diphosphate in the cytosol. CDP-diacylglycerol synthetase (n-C14:0) (EC 2.7.7.41), encoded by 0000000.0.peg.2116 [g205].
- CDP-1,2-ditetradecanoylglycerol + L-serine -> CMP + proton + phosphatidylserine (ditetradecanoyl, n-C14:0) in the cytosol. Phosphatidylserine syntase (n-C14:0) (EC 2.7.8.8), encoded by 0000000.0.peg.2158 [g588].
- proton + phosphatidylserine (ditetradecanoyl, n-C14:0) -> carbon dioxide + phosphatidylethanolamine (ditetradecanoyl, n-C14:0) in the cytosol. Phosphatidylserine decarboxylase (n-C14:0) (EC 4.1.1.65), encoded by 0000000.0.peg.2157 [g585].
- 1-octadecanoyl-sn-glycerol 3-phosphate + Stearoyl-CoA (n-C18:0CoA) -> Coenzyme A + 1,2-dioctadecanoyl-sn-glycerol 3-phosphate in the cytosol. stearoyl-1-acylglycerol-3-phosphate O-acyltransferase (EC 2.3.1.51), encoded by 0000000.0.peg.1999 [g37].
- CTP + proton + 1,2-dioctadecanoyl-sn-glycerol 3-phosphate -> CDP-1,2-dioctadecanoylglycerol + Diphosphate in the cytosol. CDP-diacylglycerol synthetase (n-C18:0) (EC 2.7.7.41), encoded by 0000000.0.peg.2116 [g205].
- CDP-1,2-dioctadecanoylglycerol + L-serine -> CMP + proton + phosphatidylserine (dioctadecanoyl, n-C18:0) in the cytosol. Phosphatidylserine syntase (n-C18:0) (EC 2.7.8.8), encoded by 0000000.0.peg.2158 [g588].
- proton + phosphatidylserine (dioctadecanoyl, n-C18:0) -> carbon dioxide + phosphatidylethanolamine (dioctadecanoyl, n-C18:0) in the cytosol. Phosphatidylserine decarboxylase (n-C18:0) (EC 4.1.1.65), encoded by 0000000.0.peg.2157 [g585].
- 1-hexadecanoyl-sn-glycerol 3-phosphate + Palmitoyl-CoA (n-C16:0CoA) -> Coenzyme A + 1,2-dihexadecanoyl-sn-glycerol 3-phosphate in the cytosol. palmitoyl-1-acylglycerol-3-phosphate O-acyltransferase (EC 2.3.1.51), encoded by 0000000.0.peg.1999 [g37].
- CTP + proton + 1,2-dihexadecanoyl-sn-glycerol 3-phosphate -> CDP-1,2-dihexadecanoylglycerol + Diphosphate in the cytosol. CDP-diacylglycerol synthetase (n-C16:0) (EC 2.7.7.41), encoded by 0000000.0.peg.2116 [g205].
- CDP-1,2-dihexadecanoylglycerol + L-serine -> CMP + proton + phosphatidylserine (dihexadecanoyl, n-C16:0) in the cytosol. Phosphatidylserine syntase (n-C16:0) (EC 2.7.8.8), encoded by 0000000.0.peg.2158 [g588].
- proton + phosphatidylserine (dihexadecanoyl, n-C16:0) -> carbon dioxide + phosphatidylethanolamine (dihexadecanoyl, n-C16:0) in the cytosol. Phosphatidylserine decarboxylase (n-C16:0) (EC 4.1.1.65), encoded by 0000000.0.peg.2157 [g585].
- 1-isotetradecanoyl-sn-glycerol 3-phosphate (12-methyl-tridecanoyl, iso-C14) + fa1coa,Iso-C14:0 CoA Isotetradecanoyl-CoA -> Coenzyme A + proton + 1,2-diisotetradecanoyl-sn-glycerol 3-phosphate (12-methyl-tridecanoyl, iso-C14) in the cytosol. isotetradecanoyl-1-acylglycerol-3-phosphate O-acyltransferase (EC 2.3.1.51), encoded by 0000000.0.peg.1999 [g37].
- CTP + proton + 1,2-diisotetradecanoyl-sn-glycerol 3-phosphate (12-methyl-tridecanoyl, iso-C14) -> CDP-1,2-diisotetradecanoylglycerol (12-methyl-tridecanoyl, iso-C14) + Diphosphate in the cytosol. isotetradecanoyl-phosphatidate cytidylyltransferase (EC 2.7.7.41), encoded by 0000000.0.peg.2116 [g205].
- CDP-1,2-diisotetradecanoylglycerol (12-methyl-tridecanoyl, iso-C14) + L-serine -> CMP + proton + Phosphatidylserine (12-methyl-tridecanoyl, iso-C14) in the cytosol. isotetradecanoyl-CDPdiacylglycerol-serine O-phosphatidyltransferase (EC 2.7.8.8), encoded by 0000000.0.peg.2158 [g588].
- proton + Phosphatidylserine (12-methyl-tridecanoyl, iso-C14) -> carbon dioxide + Phosphatidylethanolamine (12-methyl-tridecanoyl, iso-C14) in the cytosol. isotetradecanoyl-phosphatidylserine decarboxylase (EC 4.1.1.65), encoded by 0000000.0.peg.2157 [g585].
- 1-isopentadecanoyl-sn-glycerol 3-phosphate (13-methyl-tetradecanoyl, iso-C15) + fa3coa,Iso-C15:0 CoA Isopentadecanoyl-CoA -> Coenzyme A + proton + 1,2-diisopentadecanoyl-sn-glycerol 3-phosphate (13-methyl-tetradecanoyl, iso-C15) in the cytosol. isopentadecanoyl-1-acylglycerol-3-phosphate O-acyltransferase (EC 2.3.1.51), encoded by 0000000.0.peg.1999 [g37].
- CTP + proton + 1,2-diisopentadecanoyl-sn-glycerol 3-phosphate (13-methyl-tetradecanoyl, iso-C15) -> CDP-1,2-diisopentadecanoylglycerol (13-methyl-tetradecanoyl, iso-C15) + Diphosphate in the cytosol. isopentadecanoyl-phosphatidate cytidylyltransferase (EC 2.7.7.41), encoded by 0000000.0.peg.2116 [g205].
- CDP-1,2-diisopentadecanoylglycerol (13-methyl-tetradecanoyl, iso-C15) + L-serine -> CMP + proton + Phosphatidylserine (13-methyl-tetradecanoyl, iso-C15) in the cytosol. isopentadecanoyl-CDPdiacylglycerol-serine O-phosphatidyltransferase (EC 2.7.8.8), encoded by 0000000.0.peg.2158 [g588].
- proton + Phosphatidylserine (13-methyl-tetradecanoyl, iso-C15) -> carbon dioxide + Phosphatidylethanolamine (13-methyl-tetradecanoyl, iso-C15) in the cytosol. isopentadecanoyl-phosphatidylserine decarboxylase (EC 4.1.1.65), encoded by 0000000.0.peg.2157 [g585].
- 1-isoheptadecanoyl-sn-glycerol 3-phosphate (15-methyl-hexadecanoyl, iso-C17) + fa11coa, Iso-C17:0 CoA Isoheptadecanoyl-CoA -> Coenzyme A + 1,2-diisoheptadecanoyl-sn-glycerol 3-phosphate (15-methyl-hexadecanoyl, iso-C17) in the cytosol. isoheptadecanoyl-1-acylglycerol-3-phosphate O-acyltransferase (EC 2.3.1.51), encoded by 0000000.0.peg.1999 [g37].
- CTP + proton + 1,2-diisoheptadecanoyl-sn-glycerol 3-phosphate (15-methyl-hexadecanoyl, iso-C17) -> CDP-1,2-diisoheptadecanoylglycerol (15-methyl-hexadecanoyl, iso-C17) + Diphosphate in the cytosol. isoheptadecanoyl-phosphatidate cytidylyltransferase (EC 2.7.7.41), encoded by 0000000.0.peg.2116 [g205].
- CDP-1,2-diisoheptadecanoylglycerol (15-methyl-hexadecanoyl, iso-C17) + L-serine -> CMP + proton + Phosphatidylserine (15-methyl-hexadecanoyl, iso-C17) in the cytosol. isoheptadecanoyl-CDPdiacylglycerol-serine O-phosphatidyltransferase (EC 2.7.8.8), encoded by 0000000.0.peg.2158 [g588].
- proton + Phosphatidylserine (15-methyl-hexadecanoyl, iso-C17) -> carbon dioxide + Phosphatidylethanolamine (15-methyl-hexadecanoyl, iso-C17) in the cytosol. isoheptadecanoyl-phosphatidylserine decarboxylase (EC 4.1.1.65), encoded by 0000000.0.peg.2157 [g585].
- 1-isohexadecanoyl-sn-glycerol 3-phosphate (14-methyl-pentadecanoyl, iso-C16) + fa6coa,Iso-C16:0 CoA Isohexadecanoyl-CoA -> Coenzyme A + proton + 1,2-diisohexadecanoyl-sn-glycerol 3-phosphate (14-methyl-pentadecanoyl, iso-C16) in the cytosol. isohexadecanoyl-1-acylglycerol-3-phosphate O-acyltransferase (EC 2.3.1.51), encoded by 0000000.0.peg.1999 [g37].
- CTP + proton + 1,2-diisohexadecanoyl-sn-glycerol 3-phosphate (14-methyl-pentadecanoyl, iso-C16) -> CDP-1,2-diisohexadecanoylglycerol (14-methyl-pentadecanoyl, iso-C16) + Diphosphate in the cytosol. isohexadecanoyl-phosphatidate cytidylyltransferase (EC 2.7.7.41), encoded by 0000000.0.peg.2116 [g205].
- CDP-1,2-diisohexadecanoylglycerol (14-methyl-pentadecanoyl, iso-C16) + L-serine -> CMP + proton + Phosphatidylserine (14-methyl-pentadecanoyl, iso-C16) in the cytosol. isohexadecanoyl-CDPdiacylglycerol-serine O-phosphatidyltransferase (EC 2.7.8.8), encoded by 0000000.0.peg.2158 [g588].
- proton + Phosphatidylserine (14-methyl-pentadecanoyl, iso-C16) -> carbon dioxide + Phosphatidylethanolamine (14-methyl-pentadecanoyl, iso-C16) in the cytosol. isohexadecanoyl-phosphatidylserine decarboxylase (EC 4.1.1.65), encoded by 0000000.0.peg.2157 [g585].
- 1-anteisopentadecanoyl-sn-glycerol 3-phosphate (12-methyl-tetradecanoyl, anteiso-C15) + fa4coa,Anteiso-C15:0 CoA Anteisopentadecanoyl-CoA -> Coenzyme A + proton + 1,2-dianteisopentadecanoyl-sn-glycerol 3-phosphate (12-methyl-tetradecanoyl, anteiso-C15) in the cytosol. anteisopentadecanoyl-1-acylglycerol-3-phosphate O-acyltransferase (EC 2.3.1.51), encoded by 0000000.0.peg.1999 [g37].
- CTP + proton + 1,2-dianteisopentadecanoyl-sn-glycerol 3-phosphate (12-methyl-tetradecanoyl, anteiso-C15) -> CDP-1,2-dianteisopentadecanoylglycerol (12-methyl-tetradecanoyl, anteiso-C15) + Diphosphate in the cytosol. anteisopentadecanoyl-phosphatidate cytidylyltransferase (EC 2.7.7.41), encoded by 0000000.0.peg.2116 [g205].
- CDP-1,2-dianteisopentadecanoylglycerol (12-methyl-tetradecanoyl, anteiso-C15) + L-serine -> CMP + proton + Phosphatidylserine (12-methyl-tetradecanoyl, anteiso-C15) in the cytosol. anteisopentadecanoyl-CDPdiacylglycerol-serine O-phosphatidyltransferase (EC 2.7.8.8), encoded by 0000000.0.peg.2158 [g588].
- proton + Phosphatidylserine (12-methyl-tetradecanoyl, anteiso-C15) -> carbon dioxide + Phosphatidylethanolamine (12-methyl-tetradecanoyl, anteiso-C15) in the cytosol. anteisopentadecanoyl-phosphatidylserine decarboxylase (EC 4.1.1.65), encoded by 0000000.0.peg.2157 [g585].
- 1-anteisoheptadecanoyl-sn-glycerol 3-phosphate (14-methyl-hexadecanoyl, anteiso-C17) + fa12coa,Anteiso-C17:0 CoA Anteisoheptadecanoyl-CoA -> Coenzyme A + 1,2-dianteisoheptadecanoyl-sn-glycerol 3-phosphate (14-methyl-hexadecanoyl, anteiso-C17) in the cytosol. anteisoheptadecanoyl-1-acylglycerol-3-phosphate O-acyltransferase (EC 2.3.1.51), encoded by 0000000.0.peg.1999 [g37].
- CTP + proton + 1,2-dianteisoheptadecanoyl-sn-glycerol 3-phosphate (14-methyl-hexadecanoyl, anteiso-C17) -> CDP-1,2-dianteisoheptadecanoylglycerol (14-methyl-hexadecanoyl, anteiso-C17) + Diphosphate in the cytosol. anteisoheptadecanoyl-phosphatidate cytidylyltransferase (EC 2.7.7.41), encoded by 0000000.0.peg.2116 [g205].
- CDP-1,2-dianteisoheptadecanoylglycerol (14-methyl-hexadecanoyl, anteiso-C17) + L-serine -> CMP + proton + Phosphatidylserine (14-methyl-hexadecanoyl, anteiso-C17) in the cytosol. anteisoheptadecanoyl-CDPdiacylglycerol-serine O-phosphatidyltransferase (EC 2.7.8.8), encoded by 0000000.0.peg.2158 [g588].
- proton + Phosphatidylserine (14-methyl-hexadecanoyl, anteiso-C17) -> carbon dioxide + Phosphatidylethanolamine (14-methyl-hexadecanoyl, anteiso-C17) in the cytosol. anteisoheptadecanoyl-phosphatidylserine decarboxylase (EC 4.1.1.65), encoded by 0000000.0.peg.2157 [g585].
- CTP + proton + 1,2-didodecanoyl-sn-glycerol 3-phosphate -> CDP-1,2-didodecanoylglycerol + Diphosphate in the cytosol. CDP-diacylglycerol synthetase (n-C12:0) (EC 2.7.7.41), encoded by 0000000.0.peg.2116 [g205].
- CDP-1,2-didodecanoylglycerol + L-serine -> CMP + proton + phosphatidylserine (didodecanoyl, n-C12:0) in the cytosol. Phosphatidylserine syntase (n-C12:0) (EC 2.7.8.8), encoded by 0000000.0.peg.2158 [g588].
- proton + phosphatidylserine (didodecanoyl, n-C12:0) -> carbon dioxide + phosphatidylethanolamine (didodecanoyl, n-C12:0) in the cytosol. Phosphatidylserine decarboxylase (n-C12:0) (EC 4.1.1.65), encoded by 0000000.0.peg.2157 [g585].
- 1-tetradecanoyl-sn-glycerol 3-phosphate + Myristoyl-ACP (n-C14:0ACP) -> acyl carrier protein + 1,2-ditetradecanoyl-sn-glycerol 3-phosphate in the cytosol. 1-tetradecanoyl-sn-glycerol 3-phosphate O-acyltransferase (n-C14:0) (EC 2.3.1.51), encoded by 0000000.0.peg.1999 [g37].
- 1-tetradec-7-enoyl-sn-glycerol 3-phosphate + cis-tetradec-7-enoyl-[acyl-carrier protein] (n-C14:1) -> acyl carrier protein + 1,2-ditetradec-7-enoyl-sn-glycerol 3-phosphate in the cytosol. 1-tetradec-7-enoyl-sn-glycerol 3-phosphate O-acyltransferase (n-C14:1) (EC 2.3.1.51), encoded by 0000000.0.peg.1999 [g37].
- CTP + proton + 1,2-ditetradec-7-enoyl-sn-glycerol 3-phosphate -> CDP-1,2-ditetradec-7-enoylglycerol + Diphosphate in the cytosol. CDP-diacylglycerol synthetase (n-C14:1) (EC 2.7.7.41), encoded by 0000000.0.peg.2116 [g205].
- CDP-1,2-ditetradec-7-enoylglycerol + L-serine -> CMP + proton + phosphatidylserine (ditetradec-7-enoyl, n-C14:1) in the cytosol. Phosphatidylserine syntase (n-C14:1) (EC 2.7.8.8), encoded by 0000000.0.peg.2158 [g588].
- proton + phosphatidylserine (ditetradec-7-enoyl, n-C14:1) -> carbon dioxide + phosphatidylethanolamine (ditetradec-7-enoyl, n-C14:1) in the cytosol. Phosphatidylserine decarboxylase (n-C14:1) (EC 4.1.1.65), encoded by 0000000.0.peg.2157 [g585].
- 1-hexadecanoyl-sn-glycerol 3-phosphate + Palmitoyl-ACP (n-C16:0ACP) -> acyl carrier protein + 1,2-dihexadecanoyl-sn-glycerol 3-phosphate in the cytosol. 1-hexadecanoyl-sn-glycerol 3-phosphate O-acyltransferase (n-C16:0) (EC 2.3.1.51), encoded by 0000000.0.peg.1999 [g37].
- 1-hexadec-9-enoyl-sn-glycerol 3-phosphate + cis-hexadec-9-enoyl-[acyl-carrier protein] (n-C16:1) -> acyl carrier protein + 1,2-dihexadec-9-enoyl-sn-glycerol 3-phosphate in the cytosol. 1-hexadec-7-enoyl-sn-glycerol 3-phosphate O-acyltransferase (n-C16:1) (EC 2.3.1.51), encoded by 0000000.0.peg.1999 [g37].
- CTP + proton + 1,2-dihexadec-9-enoyl-sn-glycerol 3-phosphate -> CDP-1,2-dihexadec-9-enoylglycerol + Diphosphate in the cytosol. CDP-diacylglycerol synthetase (n-C16:1) (EC 2.7.7.41), encoded by 0000000.0.peg.2116 [g205].
- CDP-1,2-dihexadec-9-enoylglycerol + L-serine -> CMP + proton + phosphatidylserine (dihexadec-9-enoyl, n-C16:1) in the cytosol. Phosphatidylserine syntase (n-C16:1) (EC 2.7.8.8), encoded by 0000000.0.peg.2158 [g588].
- proton + phosphatidylserine (dihexadec-9-enoyl, n-C16:1) -> carbon dioxide + phosphatidylethanolamine (dihexadec-9enoyl, n-C16:1) in the cytosol. Phosphatidylserine decarboxylase (n-C16:1) (EC 4.1.1.65), encoded by 0000000.0.peg.2157 [g585].
- 1-octadecanoyl-sn-glycerol 3-phosphate + Octadecanoyl-ACP (n-C18:0ACP) -> acyl carrier protein + 1,2-dioctadecanoyl-sn-glycerol 3-phosphate in the cytosol. 1-octadecanoyl-sn-glycerol 3-phosphate O-acyltransferase (n-C18:0) (EC 2.3.1.51), encoded by 0000000.0.peg.1999 [g37].
- 1-octadec-11-enoyl-sn-glycerol 3-phosphate + cis-octadec-11-enoyl-[acyl-carrier protein] (n-C18:1) -> acyl carrier protein + 1,2-dioctadec-11-enoyl-sn-glycerol 3-phosphate in the cytosol. 1-octadec-7-enoyl-sn-glycerol 3-phosphate O-acyltransferase (n-C18:1) (EC 2.3.1.51), encoded by 0000000.0.peg.1999 [g37].
- CTP + proton + 1,2-dioctadec-11-enoyl-sn-glycerol 3-phosphate -> CDP-1,2-dioctadec-11-enoylglycerol + Diphosphate in the cytosol. CDP-diacylglycerol synthetase (n-C18:1) (EC 2.7.7.41), encoded by 0000000.0.peg.2116 [g205].
- CDP-1,2-dioctadec-11-enoylglycerol + L-serine -> CMP + proton + phosphatidylserine (dioctadec-11-enoyl, n-C18:1) in the cytosol. Phosphatidylserine syntase (n-C18:1) (EC 2.7.8.8), encoded by 0000000.0.peg.2158 [g588].
- proton + phosphatidylserine (dioctadec-11-enoyl, n-C18:1) -> carbon dioxide + phosphatidylethanolamine (dioctadec-11-enoyl, n-C18:1) in the cytosol. Phosphatidylserine decarboxylase (n-C18:1) (EC 4.1.1.65), encoded by 0000000.0.peg.2157 [g585].
- 1,2-Diacyl-sn-glycerol (didodecanoyl, n-C12:0) + ATP -> ADP + proton + 1,2-didodecanoyl-sn-glycerol 3-phosphate in the cytosol. diacylglycerol kinase (n-C12:0) (EC 2.7.1.107), encoded by 0000000.0.peg.3085 [g200].
- 1,2-Diacyl-sn-glycerol (ditetradecanoyl, n-C14:0) + ATP -> ADP + proton + 1,2-ditetradecanoyl-sn-glycerol 3-phosphate in the cytosol. diacylglycerol kinase (n-C14:0) (EC 2.7.1.107), encoded by 0000000.0.peg.3085 [g200].
- 1,2-Diacyl-sn-glycerol (ditetradec-7-enoyl, n-C14:1) + ATP -> ADP + proton + 1,2-ditetradec-7-enoyl-sn-glycerol 3-phosphate in the cytosol. diacylglycerol kinase (n-C14:1) (EC 2.7.1.107), encoded by 0000000.0.peg.3085 [g200].
- 1,2-Diacyl-sn-glycerol (dihexadecanoyl, n-C16:0) + ATP -> ADP + proton + 1,2-dihexadecanoyl-sn-glycerol 3-phosphate in the cytosol. diacylglycerol kinase (n-C16:0) (EC 2.7.1.107), encoded by 0000000.0.peg.3085 [g200].
- 1,2-Diacyl-sn-glycerol (dihexadec-9-enoyl, n-C16:1) + ATP -> ADP + proton + 1,2-dihexadec-9-enoyl-sn-glycerol 3-phosphate in the cytosol. diacylglycerol kinase (n-C16:1) (EC 2.7.1.107), encoded by 0000000.0.peg.3085 [g200].
- 1,2-Diacyl-sn-glycerol (dioctadecanoyl, n-C18:0) + ATP -> ADP + proton + 1,2-dioctadecanoyl-sn-glycerol 3-phosphate in the cytosol. diacylglycerol kinase (n-C18:0) (EC 2.7.1.107), encoded by 0000000.0.peg.3085 [g200].
- 1,2-Diacyl-sn-glycerol (dioctadec-11-enoyl, n-C18:1) + ATP -> ADP + proton + 1,2-dioctadec-11-enoyl-sn-glycerol 3-phosphate in the cytosol. diacylglycerol kinase (n-C18:1) (EC 2.7.1.107), encoded by 0000000.0.peg.3085 [g200].
- sn-Glycero-3-phosphocholine + Water -> Choline + Glycerol 3-phosphate + proton in the cytosol. Glycerophosphodiester phosphodiesterase (Glycerophosphocholine) (EC 3.1.4.46), encoded by 0000000.0.peg.292 [g351] or 0000000.0.peg.491 [g352].
- Glycerol 3-phosphate + Nicotinamide adenine dinucleotide <-> Dihydroxyacetone phosphate + proton + Nicotinamide adenine dinucleotide - reduced in the cytosol. glycerol-3-phosphate dehydrogenase (NAD) (EC 1.1.1.94), encoded by 0000000.0.peg.795 [g294].
- sn-Glycero-3-phosphoethanolamine + Water -> etha + Glycerol 3-phosphate + proton in the cytosol. Glycerophosphodiester phosphodiesterase (Glycerophosphoethanolamine) (EC 3.1.4.46), encoded by 0000000.0.peg.292 [g351] or 0000000.0.peg.491 [g352].
- Glycerophosphoglycerol + Water -> Glycerol 3-phosphate + Glycerol + proton in the cytosol. Glycerophosphodiester phosphodiesterase (Glycerophosphoglycerol) (EC 3.1.4.46), encoded by 0000000.0.peg.292 [g351] or 0000000.0.peg.491 [g352].
- 2 Phosphatidylglycerol (ditetradecanoyl, n-C14:0) <-> cardiolipin (tetratetradecanoyl, n-C14:0) + Glycerol in the cytosol. myristoyl-cardiolipin synthase (EC 2.7.8.-), encoded by 0000000.0.peg.2133 [g174] or 0000000.0.peg.2654 [g175].
- 2 Phosphatidylglycerol (dihexadecanoyl, n-C16:0) <-> cardiolipin (tetrahexadecanoyl, n-C16:0) + Glycerol in the cytosol. palmitoyl-cardiolipin synthase (EC 2.7.8.-), encoded by 0000000.0.peg.2133 [g174] or 0000000.0.peg.2654 [g175].
- 2 Phosphatidylglycerol (dioctadecanoyl, n-C18:0) <-> cardiolipin (tetraoctadecanoyl, n-C18:0) + Glycerol in the cytosol. stearoyl-cardiolipin synthase (EC 2.7.8.-), encoded by 0000000.0.peg.2133 [g174] or 0000000.0.peg.2654 [g175].
- 2 Phosphatidylglycerol (12-methyl-tetradecanoyl, anteiso-C15) <-> cardiolipin (12-methyl-tetradecanoyl, anteiso-C15) + Glycerol in the cytosol. anteisopentadecanoyl-cardiolipin synthase (EC 2.7.8.-), encoded by 0000000.0.peg.2133 [g174] or 0000000.0.peg.2654 [g175].
- 2 Phosphatidylglycerol (14-methyl-hexadecanoyl, anteiso-C17) <-> cardiolipin (14-methyl-hexadecanoyl, anteiso-C17) + Glycerol in the cytosol. anteisoheptadecanoyl-cardiolipin synthase (EC 2.7.8.-), encoded by 0000000.0.peg.2133 [g174] or 0000000.0.peg.2654 [g175].
- 2 Phosphatidylglycerol (12-methyltridecanoyl, iso-C14) <-> cardiolipin (12-methyl-tridecanoyl, iso-C14) + Glycerol in the cytosol. isotetradecanoyl-cardiolipin synthase (EC 2.7.8.-), encoded by 0000000.0.peg.2133 [g174] or 0000000.0.peg.2654 [g175].
- 2 Phosphatidylglycerol (13-methyltetradecanoyl, iso-C15) <-> cardiolipin (13-methyl-tetradecanoyl, iso-C15) + Glycerol in the cytosol. isopentadecanoyl-cardiolipin synthase (EC 2.7.8.-), encoded by 0000000.0.peg.2133 [g174] or 0000000.0.peg.2654 [g175].
- 2 Phosphatidylglycerol (14-methylpentadecanoyl, iso-C16) <-> cardiolipin (14-methyl-pentadecanoyl, iso-C16) + Glycerol in the cytosol. isohexadecanoyl-cardiolipin synthase (EC 2.7.8.-), encoded by 0000000.0.peg.2133 [g174] or 0000000.0.peg.2654 [g175].
- 2 Phosphatidylglycerol (15-methyl-hexadecanoyl, iso-C17) <-> cardiolipin (15-methyl-hexadecanoyl, iso-C17) + Glycerol in the cytosol. isoheptadecanoyl-cardiolipin synthase (EC 2.7.8.-), encoded by 0000000.0.peg.2133 [g174] or 0000000.0.peg.2654 [g175].
- 1,2-Dianteisoheptadecanoyl-sn-glycerol + ATP -> ADP + proton + 1,2-dianteisoheptadecanoyl-sn-glycerol 3-phosphate (14-methyl-hexadecanoyl, anteiso-C17) in the cytosol. anteisoheptadecanoyl-Diacylglycerol kinase (EC 2.7.1.107), encoded by 0000000.0.peg.3085 [g200].
- 1,2-Dianteisopentadecanoyl-sn-glycerol + ATP -> ADP + proton + 1,2-dianteisopentadecanoyl-sn-glycerol 3-phosphate (12-methyl-tetradecanoyl, anteiso-C15) in the cytosol. anteisopentadecanoyl-Diacylglycerol kinase (EC 2.7.1.107), encoded by 0000000.0.peg.3085 [g200].
- 1,2-Diisoheptadecanoyl-sn-glycerol + ATP -> ADP + proton + 1,2-diisoheptadecanoyl-sn-glycerol 3-phosphate (15-methyl-hexadecanoyl, iso-C17) in the cytosol. isoheptadecanoyl-Diacylglycerol kinase (EC 2.7.1.107), encoded by 0000000.0.peg.3085 [g200].
- 1,2-Diisohexadecanoyl-sn-glycerol + ATP -> ADP + proton + 1,2-diisohexadecanoyl-sn-glycerol 3-phosphate (14-methyl-pentadecanoyl, iso-C16) in the cytosol. isohexadecanoyl-Diacylglycerol kinase (EC 2.7.1.107), encoded by 0000000.0.peg.3085 [g200].
- 1,2-Diisopentadecanoyl-sn-glycerol + ATP -> ADP + proton + 1,2-diisopentadecanoyl-sn-glycerol 3-phosphate (13-methyl-tetradecanoyl, iso-C15) in the cytosol. isopentadecanoyl-Diacylglycerol kinase (EC 2.7.1.107), encoded by 0000000.0.peg.3085 [g200].
- 1,2-Diisotetradecanoyl-sn-glycerol + ATP -> ADP + proton + 1,2-diisotetradecanoyl-sn-glycerol 3-phosphate (12-methyl-tridecanoyl, iso-C14) in the cytosol. isotetradecanoyl-Diacylglycerol kinase (EC 2.7.1.107), encoded by 0000000.0.peg.3085 [g200].
- Water + Phosphatidylglycerophosphate (didodecanoyl, n-C12:0) -> Phosphatidylglycerol (didodecanoyl, n-C12:0) + hydrogenphosphate in the cytosol. phosphatidylglycerol phosphate phosphatase (n-C14:0) (EC 3.1.3.27), encoded by 0000000.0.peg.1207 [g553].
- Water + Phosphatidylglycerophosphate (ditetradecanoyl, n-C14:0) -> Phosphatidylglycerol (ditetradecanoyl, n-C14:0) + hydrogenphosphate in the cytosol. phosphatidylglycerol phosphate phosphatase (n-C14:0) (EC 3.1.3.27), encoded by 0000000.0.peg.1207 [g553].
- Water + Phosphatidylglycerophosphate (ditetradec-7-enoyl, n-C14:1) -> Phosphatidylglycerol (ditetradec-7-enoyl, n-C14:1) + hydrogenphosphate in the cytosol. phosphatidylglycerol phosphate phosphatase (n-C14:1) (EC 3.1.3.27), encoded by 0000000.0.peg.1207 [g553].
- Water + Phosphatidylglycerophosphate (dihexadecanoyl, n-C16:0) -> Phosphatidylglycerol (dihexadecanoyl, n-C16:0) + hydrogenphosphate in the cytosol. phosphatidylglycerol phosphate phosphatase (n-C16:0) (EC 3.1.3.27), encoded by 0000000.0.peg.1207 [g553].
- Water + Phosphatidylglycerophosphate (dihexadec-9-enoyl, n-C16:1) -> Phosphatidylglycerol (dihexadec-9-enoyl, n-C16:1) + hydrogenphosphate in the cytosol. phosphatidylglycerol phosphate phosphatase (n-C16:1) (EC 3.1.3.27), encoded by 0000000.0.peg.1207 [g553].
- Water + Phosphatidylglycerophosphate (dioctadecanoyl, n-C18:0) -> Phosphatidylglycerol (dioctadecanoyl, n-C18:0) + hydrogenphosphate in the cytosol. phosphatidylglycerol phosphate phosphatase (n-C18:0) (EC 3.1.3.27), encoded by 0000000.0.peg.1207 [g553].
- Water + Phosphatidylglycerophosphate (dioctadec-11-enoyl, n-C18:1) -> Phosphatidylglycerol (dioctadec-11-enoyl, n-C18:1) + hydrogenphosphate in the cytosol. phosphatidylglycerol phosphate phosphatase (n-C18:1) (EC 3.1.3.27), encoded by 0000000.0.peg.1207 [g553].
- Water + Phosphatidylglycerophosphate (12-methyl-tetradecanoyl, anteiso-C15) -> Phosphatidylglycerol (12-methyl-tetradecanoyl, anteiso-C15) + hydrogenphosphate in the cytosol. anteisopentadecanoyl-Phosphatidylglycerophosphate phosphohydrolase (EC 3.1.3.27), encoded by 0000000.0.peg.1207 [g553].
- Water + Phosphatidylglycerophosphate (14-methyl-hexadecanoyl, anteiso-C17) -> Phosphatidylglycerol (14-methyl-hexadecanoyl, anteiso-C17) + hydrogenphosphate in the cytosol. anteisoheptadecanoyl-Phosphatidylglycerophosphate phosphohydrolase (EC 3.1.3.27), encoded by 0000000.0.peg.1207 [g553].
- Water + Phosphatidylglycerophosphate (12-methyltridecanoyl, iso-C14) -> Phosphatidylglycerol (12-methyltridecanoyl, iso-C14) + hydrogenphosphate in the cytosol. isotetradecanoyl-Phosphatidylglycerophosphate phosphohydrolase (EC 3.1.3.27), encoded by 0000000.0.peg.1207 [g553].
- Water + Phosphatidylglycerophosphate (13-methyltetradecanoyl, iso-C15) -> Phosphatidylglycerol (13-methyltetradecanoyl, iso-C15) + hydrogenphosphate in the cytosol. isopentadecanoyl-Phosphatidylglycerophosphate phosphohydrolase (EC 3.1.3.27), encoded by 0000000.0.peg.1207 [g553].
- Water + Phosphatidylglycerophosphate (14-methylpentadecanoyl, iso-C16) -> Phosphatidylglycerol (14-methylpentadecanoyl, iso-C16) + hydrogenphosphate in the cytosol. isohexadecanoyl-Phosphatidylglycerophosphate phosphohydrolase (EC 3.1.3.27), encoded by 0000000.0.peg.1207 [g553].
- Water + Phosphatidylglycerophosphate (15-methyl-hexadecanoyl, iso-C17) -> Phosphatidylglycerol (15-methyl-hexadecanoyl, iso-C17) + hydrogenphosphate in the cytosol. isoheptadecanoyl-Phosphatidylglycerophosphate phosphohydrolase (EC 3.1.3.27), encoded by 0000000.0.peg.1207 [g553].